Metamodel_130_non_blocked (migp11/consistency-analysis): L-idonate degradation
Organism: an organism or community that the file does not name
3 reactions.
The model file names no subsystems; reactions are grouped by the subsystem or pathway that their identifiers have in BiGG, VMH, KEGG or MetaCyc, so a group may be only a fragment of its pathway.

- GLCN + NADP <=> H+ + NADPH + 5-Dehydrogluconate in the cytosol. D-Gluconate:NADP+ 5-oxidoreductase (EC 1.1.1.69), no gene assigned.
- NAD + L-Idonate <=> NADH + H+ + 5-Dehydrogluconate in the cytosol. L-Idonate:NAD oxidoreductase (EC 1.1.1.264, 1.1.1.366), no gene assigned.
- L-Idonate + NADP <=> H+ + NADPH + 5-Dehydrogluconate in the cytosol. L-Idonate:NADP oxidoreductase (EC 1.1.1.128, 1.1.1.264), no gene assigned.